AGORA2 Actinobacillus pleuropneumoniae serovar 4 str M62: Tryptophan metabolism
Organism: Actinobacillus pleuropneumoniae serovar 4 str M62
16 reactions and 22 genes.

1. 5-Hydroxy-L-Tryptophan Decarboxy-Lyase (5HLTDL), EC 4.1.1.28
   5-hydroxy-L-tryptophan + H+ -> CO2 + Serotonin  (cytosol)
   Genes: WP_043990872.1 or APPSER4_RS01790
   MetaNetX MNXR95078

2. 5-Hydroxykynurenamine Decarboxy-Lyase (5HXKYNDCL), EC 4.1.1.28
   5-hydroxykynurenine + H+ -> 5-Hydroxykynurenamine + CO2  (cytosol)
   Genes: APPSER4_RS01790 or WP_043990872.1
   MetaNetX MNXR279

3. Acetyl Coenzyme A C-Acetyltransferase (ACACT1r), EC 2.3.1.9
   2 Acetyl-CoA <-> Acetoacetyl-CoA + CoA  (cytosol)
   Genes: APPSER4_RS04410 or (WP_005601217.1 or APPSER4_RS04410)
   Rhea 21039; KEGG R00238; MetaNetX MNXR95194

4. anthranilate synthase (ANS), EC 4.1.3.27
   chorismate + L-glutamine -> anthranilate + L-glutamate + H+ + Pyruvate  (cytosol)
   Genes: 754255.3.1194_1.peg or 754255.3.1195_2.peg
   MetaNetX MNXR32743

5. anthranilate phosphoribosyltransferase (ANPRT), EC 2.4.2.18
   anthranilate + 5-Phospho-alpha-D-ribose 1-diphosphate -> Diphosphate + N-(5-Phospho-D-ribosyl)anthranilate  (cytosol)
   Genes: 754255.3.1196_5.peg
   MetaNetX MNXR68365

6. phosphoribosylanthranilate isomerase (PRAI), EC 5.3.1.24
   N-(5-Phospho-D-ribosyl)anthranilate <-> 1-(2-Carboxyphenylamino)-1-deoxy-D-ribulose 5-phosphate  (cytosol)
   Genes: 754255.3.878_9_6.peg
   MetaNetX MNXR4422

7. indole-3-glycerol-phosphate synthase (IGPS), EC 4.1.1.48
   1-(2-Carboxyphenylamino)-1-deoxy-D-ribulose 5-phosphate + H+ -> C-(3-Indolyl)-glycerol 3-phosphate + CO2 + H2O  (cytosol)
   Genes: 754255.3.878_9_6.peg
   MetaNetX MNXR3091

8. tryptophan synthase (indoleglycerol phosphate) (TRPS1), EC 4.2.1.20
   C-(3-Indolyl)-glycerol 3-phosphate + L-serine -> Glyceraldehyde 3-phosphate + H2O + L-tryptophan  (cytosol)
   Genes: 754255.3.506_11.peg or 754255.3.507_10.peg
   MetaNetX MNXR7565

9. (1S,2R)-1-C-(indol-3-yl)glycerol 3-phosphate (TRPS3r), EC 4.2.1.20
   C-(3-Indolyl)-glycerol 3-phosphate <-> Glyceraldehyde 3-phosphate + Indole  (cytosol)
   Genes: (APPSER4_RS02480 and APPSER4_RS02475) or APPSER4_RS09940
   MetaNetX MNXR9546

10. tryptophan synthase (indole) (TRPS2), EC 4.2.1.122, 4.2.1.20
   Indole + L-serine -> H2O + L-tryptophan  (cytosol)
   Genes: (APPSER4_RS02480 and APPSER4_RS02475) or APPSER4_RS09940

11. L-Tryptophan Decarboxy-Lyase (LTDCL), EC 4.1.1.28
   H+ + L-tryptophan -> CO2 + Tryptamine  (cytosol)
   Genes: WP_043990872.1 or APPSER4_RS01790
   Rhea 30342; KEGG R00685; MetaNetX MNXR101250

12. anthranilate synthase 2 (ANS2), EC 4.1.3.27
   chorismate + Ammonium -> anthranilate + H2O + H+ + Pyruvate  (cytosol)
   Genes: APPSER4_RS05820 and APPSER4_RS05825
   MetaNetX MNXR81688

13. 5-(2-Formylethyl)-4,6-dihydroxypicolinate: NADP+ Oxidoreductase (FEDHPNTOR)
   5-(beta-Formylethyl)-4,6-dihydroxypicolinate + H2O + NADP+ <-> 5-(beta-Carboxyethyl)-4,6-dihydroxypicolinate + 2 H+ + NADPH  (cytosol)
   Genes: APPSER4_RS06070 or DRF63_RS06660 or APPSER4_RS00105 or WP_005603169.1

14. 5-(2-Formylethyl)-4,6-dihydroxypicolinate: NAD+ Oxidoreductase (FEDHPOR)
   5-(beta-Formylethyl)-4,6-dihydroxypicolinate + H2O + NAD+ <-> 5-(beta-Carboxyethyl)-4,6-dihydroxypicolinate + 2 H+ + NADH  (cytosol)
   Genes: WP_005603169.1 or DRF63_RS06660 or APPSER4_RS00105 or APPSER4_RS06070

15. Catalase (HMR_4227), EC 1.11.1.6
   2 3-hydroxyanthranilate + 4 O2 -> Cinnavalininate + 2 Hydrogen peroxide + 4 H+ + 2 superoxide  (cytosol)
   Genes: WP_039709156.1 or APPSER4_RS04930
   KEGG R02670

16. Picolinic Acid Decarboxylase (PCLAD), EC 4.1.1.45
   cis,cis-2-amino-3-(3-oxoprop-1-enyl)but-2-enedioate + H+ -> 2-aminomuconate 6-semialdehyde(1-) + CO2  (cytosol)
   Genes: WP_005601066.1
   Rhea 16560; KEGG R04323; MetaNetX MNXR102410

Genes: WP_043990872.1, APPSER4_RS01790, APPSER4_RS04410, WP_005601217.1, 754255.3.1196_5.peg, 754255.3.1194_1.peg, 754255.3.1195_2.peg, APPSER4_RS05820, APPSER4_RS05825, APPSER4_RS06070, DRF63_RS06660, APPSER4_RS00105, WP_005603169.1, WP_039709156.1, APPSER4_RS04930, 754255.3.878_9_6.peg, WP_005601066.1, 754255.3.506_11.peg, 754255.3.507_10.peg, APPSER4_RS02480, APPSER4_RS02475, APPSER4_RS09940